A KEGG organism pathway
Organism: Brevibacillus borstelensis (Prokaryotes > Bacteria > Bacilli > Brevibacillus)
Projected from a reference pathway through KEGG orthologs, so not all of it need apply to this organism.
Only part of this genome's gene assignments is listed here.

Reaction sequence 1 (genes listed for only part of it)
1) Pyruvate => (S)-2-Acetolactate. (S)-2-Acetolactate + CO2 <=> 2 Pyruvate (R00226, EC 2.2.1.6). Catalysed by acetolactate synthase I/II/III large subunit: ilvB (RFB14_18560); acetolactate synthase I/III small subunit: ilvN (RFB14_18555).
2) (S)-2-Acetolactate <=> 3-Hydroxy-3-methyl-2-oxobutanoic acid (R05071, EC 1.1.1.86). Catalysed by ketol-acid reductoisomerase: ilvC (RFB14_18550).
3) 3-Hydroxy-3-methyl-2-oxobutanoic acid => (R)-2,3-Dihydroxy-3-methylbutanoate. (R)-2,3-Dihydroxy-3-methylbutanoate + NADP+ <=> 3-Hydroxy-3-methyl-2-oxobutanoic acid + NADPH + H+ (R04440, EC 1.1.1.86). Catalysed by ketol-acid reductoisomerase: ilvC.
  Alternative to steps 2-3: (S)-2-Acetolactate => (R)-2,3-Dihydroxy-3-methylbutanoate. (R)-2,3-Dihydroxy-3-methylbutanoate + NADP+ <=> (S)-2-Acetolactate + NADPH + H+ (R04439, EC 1.1.1.86). Catalysed by ketol-acid reductoisomerase: ilvC.
4) (R)-2,3-Dihydroxy-3-methylbutanoate => 3-Methyl-2-oxobutanoic acid. (R)-2,3-Dihydroxy-3-methylbutanoate <=> 3-Methyl-2-oxobutanoic acid + H2O (R04441, EC 4.2.1.9). Catalysed by dihydroxy-acid dehydratase: ilvD (RFB14_06805).
5) 3-Methyl-2-oxobutanoic acid <=> L-Valine. Reaction R01214.
6) New starting compound: 2-Oxobutanoate => (S)-2-Aceto-2-hydroxybutanoate. Pyruvate + 2-Oxobutanoate <=> (S)-2-Aceto-2-hydroxybutanoate + CO2 (R08648, EC 2.2.1.6). Catalysed by acetolactate synthase I/II/III large subunit: ilvB; acetolactate synthase I/III small subunit: ilvN.
7) (S)-2-Aceto-2-hydroxybutanoate <=> (R)-3-Hydroxy-3-methyl-2-oxopentanoate (R05069, EC 1.1.1.86). Catalysed by ketol-acid reductoisomerase: ilvC.
8) (R)-3-Hydroxy-3-methyl-2-oxopentanoate => (R)-2,3-Dihydroxy-3-methylpentanoate. (R)-2,3-Dihydroxy-3-methylpentanoate + NADP+ <=> (R)-3-Hydroxy-3-methyl-2-oxopentanoate + NADPH + H+ (R05068, EC 1.1.1.86). Catalysed by ketol-acid reductoisomerase: ilvC.
9) (R)-2,3-Dihydroxy-3-methylpentanoate => (S)-3-Methyl-2-oxopentanoic acid. (R)-2,3-Dihydroxy-3-methylpentanoate <=> (S)-3-Methyl-2-oxopentanoic acid + H2O (R05070, EC 4.2.1.9). Catalysed by dihydroxy-acid dehydratase: ilvD.
10) (S)-3-Methyl-2-oxopentanoic acid <=> L-Isoleucine. Reaction R02199.

Reaction sequence 2 (genes listed for only part of it)
1) 5-Phospho-alpha-D-ribose 1-diphosphate => 1-(5-Phospho-D-ribosyl)-ATP. 1-(5-Phospho-D-ribosyl)-ATP + Diphosphate <=> ATP + 5-Phospho-alpha-D-ribose 1-diphosphate (R01071, EC 2.4.2.17). Catalysed by ATP phosphoribosyltransferase: hisG (RFB14_02480).
2) 1-(5-Phospho-D-ribosyl)-ATP => Phosphoribosyl-AMP. 1-(5-Phospho-D-ribosyl)-ATP + H2O <=> Phosphoribosyl-AMP + Diphosphate (R04035, EC 3.6.1.31). Catalysed by phosphoribosyl-AMP cyclohydrolase / phosphoribosyl-ATP pyrophosphohydrolase: hisIE (RFB14_02510).
3) Phosphoribosyl-AMP => 5-(5-Phospho-D-ribosylaminoformimino)-1-(5-phosphoribosyl)-imidazole-4-carboxamide. Phosphoribosyl-AMP + H2O <=> 5-(5-Phospho-D-ribosylaminoformimino)-1-(5-phosphoribosyl)-imidazole-4-carboxamide (R04037, EC 3.5.4.19). Catalysed by phosphoribosyl-AMP cyclohydrolase / phosphoribosyl-ATP pyrophosphohydrolase: hisIE.
4) 5-(5-Phospho-D-ribosylaminoformimino)-1-(5-phosphoribosyl)-imidazole-4-carboxamide <=> N-(5'-Phospho-D-1'-ribulosylformimino)-5-amino-1-(5''-phospho-D-ribosyl)-4-imidazolecarboxamide (R04640, EC 5.3.1.16). Catalysed by phosphoribosylformimino-5-aminoimidazole carboxamide ribotide isomerase: hisA (RFB14_02500).
5) N-(5'-Phospho-D-1'-ribulosylformimino)-5-amino-1-(5''-phospho-D-ribosyl)-4-imidazolecarboxamide => D-erythro-1-(Imidazol-4-yl)glycerol 3-phosphate. N-(5'-Phospho-D-1'-ribulosylformimino)-5-amino-1-(5''-phospho-D-ribosyl)-4-imidazolecarboxamide + L-Glutamine <=> D-erythro-1-(Imidazol-4-yl)glycerol 3-phosphate + 1-(5'-Phosphoribosyl)-5-amino-4-imidazolecarboxamide + L-Glutamate (R04558, EC 4.3.2.10). Catalysed by imidazole glycerol-phosphate synthase subunit HisF: hisF (RFB14_02505); imidazole glycerol-phosphate synthase subunit HisH: hisH (RFB14_02495).
6) D-erythro-1-(Imidazol-4-yl)glycerol 3-phosphate => 3-(Imidazol-4-yl)-2-oxopropyl phosphate. D-erythro-1-(Imidazol-4-yl)glycerol 3-phosphate <=> 3-(Imidazol-4-yl)-2-oxopropyl phosphate + H2O (R03457, EC 4.2.1.19). Catalysed by imidazoleglycerol-phosphate dehydratase: hisB (RFB14_02490).
7) 3-(Imidazol-4-yl)-2-oxopropyl phosphate => L-Histidinol phosphate. L-Histidinol phosphate + 2-Oxoglutarate <=> 3-(Imidazol-4-yl)-2-oxopropyl phosphate + L-Glutamate (R03243, EC 2.6.1.9). Catalysed by histidinol-phosphate aminotransferase: hisC (RFB14_14555).
8) L-Histidinol phosphate => L-Histidinol. Reaction R03013.
9) L-Histidinol => L-Histidinal. L-Histidinol + NAD+ <=> L-Histidinal + NADH + H+ (R03012, EC 1.1.1.23). Catalysed by histidinol dehydrogenase: hisD (RFB14_02485).
10) L-Histidinal => L-Histidine. L-Histidinal + H2O + NAD+ <=> L-Histidine + NADH + H+ (R01163, EC 1.1.1.23). Catalysed by histidinol dehydrogenase: hisD.

Reaction sequence 3 (genes listed for only part of it)
1) L-Aspartate => 4-Phospho-L-aspartate. Reaction R00480.
2) 4-Phospho-L-aspartate => L-Aspartate 4-semialdehyde. Reaction R02291.
3) L-Aspartate 4-semialdehyde => (2S,4S)-4-Hydroxy-2,3,4,5-tetrahydrodipicolinate. L-Aspartate 4-semialdehyde + Pyruvate <=> (2S,4S)-4-Hydroxy-2,3,4,5-tetrahydrodipicolinate + H2O (R10147, EC 4.3.3.7). Catalysed by 4-hydroxy-tetrahydrodipicolinate synthase: dapA (RFB14_11435).
4) (2S,4S)-4-Hydroxy-2,3,4,5-tetrahydrodipicolinate => 2,3,4,5-Tetrahydrodipicolinate. 2,3,4,5-Tetrahydrodipicolinate + NAD+ + H2O <=> (2S,4S)-4-Hydroxy-2,3,4,5-tetrahydrodipicolinate + NADH + H+ (R04198, EC 1.17.1.8). Catalysed by 4-hydroxy-tetrahydrodipicolinate reductase: dapB (RFB14_14470). Alternatively: 2,3,4,5-Tetrahydrodipicolinate + NADP+ + H2O <=> (2S,4S)-4-Hydroxy-2,3,4,5-tetrahydrodipicolinate + NADPH + H+ (R04199, EC 1.17.1.8). Catalysed by 4-hydroxy-tetrahydrodipicolinate reductase: dapB.
5) 2,3,4,5-Tetrahydrodipicolinate => LL-2,6-Diaminoheptanedioate. Reaction R07613.
6) LL-2,6-Diaminoheptanedioate <=> meso-2,6-Diaminoheptanedioate (R02735, EC 5.1.1.7). Catalysed by diaminopimelate epimerase: dapF (RFB14_07780), dapF (RFB14_10265).
7) meso-2,6-Diaminoheptanedioate => L-Lysine. meso-2,6-Diaminoheptanedioate <=> L-Lysine + CO2 (R00451, EC 4.1.1.20). Catalysed by diaminopimelate decarboxylase: lysA (RFB14_15000).

Reaction sequence 4
1) L-Glutamate => N-Acetyl-L-glutamate. Acetyl-CoA + L-Glutamate <=> CoA + N-Acetyl-L-glutamate (R00259, EC 2.3.1.1). Catalysed by amino-acid N-acetyltransferase: RFB14_06480.
2) N-Acetyl-L-glutamate => N-Acetyl-L-glutamate 5-phosphate. ATP + N-Acetyl-L-glutamate <=> ADP + N-Acetyl-L-glutamate 5-phosphate (R02649, EC 2.7.2.8). Catalysed by acetylglutamate kinase: argB (RFB14_02320).
3) N-Acetyl-L-glutamate 5-phosphate => N-Acetyl-L-glutamate 5-semialdehyde. N-Acetyl-L-glutamate 5-semialdehyde + Orthophosphate + NADP+ <=> N-Acetyl-L-glutamate 5-phosphate + NADPH + H+ (R03443, EC 1.2.1.38). Catalysed by N-acetyl-gamma-glutamyl-phosphate reductase: argC (RFB14_02315).
4) N-Acetyl-L-glutamate 5-semialdehyde => N-Acetylornithine. N-Acetylornithine + 2-Oxoglutarate <=> N-Acetyl-L-glutamate 5-semialdehyde + L-Glutamate (R02283, EC 2.6.1.11). Catalysed by acetylornithine/N-succinyldiaminopimelate aminotransferase: RFB14_09585.
5) N-Acetylornithine => L-Ornithine. N-Acetylornithine + H2O <=> Acetate + L-Ornithine (R00669, EC 3.5.1.16). Catalysed by acetylornithine deacetylase: RFB14_16435.

Reaction sequence 5 (genes listed for only part of it)
1) Glycerone phosphate <=> D-Glyceraldehyde 3-phosphate. D-Glyceraldehyde 3-phosphate <=> Glycerone phosphate (R01015, EC 5.3.1.1). Catalysed by triosephosphate isomerase (TIM): tpiA (RFB14_02830).
2) D-Glyceraldehyde 3-phosphate <=> 3-Phospho-D-glyceroyl phosphate. D-Glyceraldehyde 3-phosphate + Orthophosphate + NAD+ <=> 3-Phospho-D-glyceroyl phosphate + NADH + H+ (R01061, EC 1.2.1.12). Catalysed by glyceraldehyde 3-phosphate dehydrogenase (phosphorylating): gap (RFB14_02820).
3) 3-Phospho-D-glyceroyl phosphate <=> 3-Phospho-D-glycerate. Reaction R01512.
4) 3-Phospho-D-glycerate <=> 2-Phospho-D-glycerate. 2-Phospho-D-glycerate <=> 3-Phospho-D-glycerate (R01518, EC 5.4.2.12). Catalysed by 2,3-bisphosphoglycerate-independent phosphoglycerate mutase: gpmI (RFB14_02835).
5) 2-Phospho-D-glycerate <=> Phosphoenolpyruvate. 2-Phospho-D-glycerate <=> Phosphoenolpyruvate + H2O (R00658, EC 4.2.1.11). Catalysed by enolase 1/2/3: eno (RFB14_02840).
6) Phosphoenolpyruvate => Pyruvate. ATP + Pyruvate <=> ADP + Phosphoenolpyruvate (R00200, EC 2.7.1.40). Catalysed by pyruvate kinase: pyk (RFB14_19360).

Reaction sequence 6
1) D-Fructose 6-phosphate + D-Glyceraldehyde 3-phosphate <=> D-Erythrose 4-phosphate + D-Xylulose 5-phosphate (R01067, EC 2.2.1.1). Catalysed by transketolase: tkt (RFB14_06710).
2) D-Erythrose 4-phosphate + D-Fructose 6-phosphate <=> Sedoheptulose 7-phosphate + D-Glyceraldehyde 3-phosphate. Sedoheptulose 7-phosphate + D-Glyceraldehyde 3-phosphate <=> D-Erythrose 4-phosphate + D-Fructose 6-phosphate (R08575, EC 2.2.1.2). Catalysed by transaldolase: fsa (RFB14_01675).
3) Sedoheptulose 7-phosphate + D-Glyceraldehyde 3-phosphate <=> D-Ribose 5-phosphate + D-Xylulose 5-phosphate (R01641, EC 2.2.1.1). Catalysed by transketolase: tkt.
4) D-Xylulose 5-phosphate <=> D-Ribulose 5-phosphate. D-Ribulose 5-phosphate <=> D-Xylulose 5-phosphate (R01529, EC 5.1.3.1). Catalysed by ribulose-phosphate 3-epimerase: rpe (RFB14_10470).
5) D-Ribulose 5-phosphate <=> D-Ribose 5-phosphate. D-Ribose 5-phosphate <=> D-Ribulose 5-phosphate (R01056, EC 5.3.1.6). Catalysed by ribose 5-phosphate isomerase B: rpiB (RFB14_01755).

Reaction sequence 7 (genes listed for only part of it)
1) Phosphoenolpyruvate + D-Erythrose 4-phosphate => 2-Dehydro-3-deoxy-D-arabino-heptonate 7-phosphate. Reaction R01826.
2) 2-Dehydro-3-deoxy-D-arabino-heptonate 7-phosphate => 3-Dehydroquinate. 2-Dehydro-3-deoxy-D-arabino-heptonate 7-phosphate <=> 3-Dehydroquinate + Orthophosphate (R03083, EC 4.2.3.4). Catalysed by 3-dehydroquinate synthase: aroB (RFB14_14595).
3) 3-Dehydroquinate => 3-Dehydroshikimate. 3-Dehydroquinate <=> 3-Dehydroshikimate + H2O (R03084, EC 4.2.1.10). Catalysed by 3-dehydroquinate dehydratase II: aroQ (RFB14_15460).
4) 3-Dehydroshikimate => Shikimate. Reaction R02413.
5) Shikimate => Shikimate 3-phosphate. Reaction R02412.
6) Shikimate 3-phosphate => 5-O-(1-Carboxyvinyl)-3-phosphoshikimate. Phosphoenolpyruvate + Shikimate 3-phosphate <=> Orthophosphate + 5-O-(1-Carboxyvinyl)-3-phosphoshikimate (R03460, EC 2.5.1.19). Catalysed by 3-phosphoshikimate 1-carboxyvinyltransferase: aroA (RFB14_14545).
7) 5-O-(1-Carboxyvinyl)-3-phosphoshikimate => Chorismate. 5-O-(1-Carboxyvinyl)-3-phosphoshikimate <=> Chorismate + Orthophosphate (R01714, EC 4.2.3.5). Catalysed by chorismate synthase: aroC (RFB14_14600).

Reaction sequence 8
1) Oxaloacetate + Acetyl-CoA => Citrate. Citrate + CoA <=> Acetyl-CoA + H2O + Oxaloacetate (R00351, EC 2.3.3.5). Catalysed by 2-methylcitrate synthase: citZ (RFB14_19325).
2) Citrate => Isocitrate. Citrate <=> cis-Aconitate + H2O (R01325, EC 4.2.1.3). Catalysed by aconitate hydratase A / 2-methylisocitrate dehydratase: acnA (RFB14_06980). Then: Isocitrate <=> cis-Aconitate + H2O (R01900, EC 4.2.1.3). Catalysed by aconitate hydratase A / 2-methylisocitrate dehydratase: acnA. Alternatively: Citrate <=> Isocitrate (R01324, EC 4.2.1.3). Catalysed by aconitate hydratase A / 2-methylisocitrate dehydratase: acnA.
3) Isocitrate => 2-Oxoglutarate. Isocitrate + NADP+ <=> Oxalosuccinate + NADPH + H+ (R01899, EC 1.1.1.42). Catalysed by isocitrate dehydrogenase: icd (RFB14_19320). Then: Oxalosuccinate <=> 2-Oxoglutarate + CO2 (R00268, EC 1.1.1.42). Catalysed by isocitrate dehydrogenase: icd. Alternatively: Isocitrate + NADP+ <=> 2-Oxoglutarate + CO2 + NADPH + H+ (R00267, EC 1.1.1.42). Catalysed by isocitrate dehydrogenase: icd.

Reaction sequence 9
1) Carbamoyl phosphate + L-Ornithine => L-Citrulline. Carbamoyl phosphate + L-Ornithine <=> Orthophosphate + L-Citrulline (R01398, EC 2.1.3.3). Catalysed by ornithine carbamoyltransferase: argF (RFB14_02340).
2) L-Citrulline + L-Aspartate => N-(L-Arginino)succinate. ATP + L-Citrulline + L-Aspartate <=> AMP + Diphosphate + N-(L-Arginino)succinate (R01954, EC 6.3.4.5). Catalysed by argininosuccinate synthase: RFB14_02375.
3) N-(L-Arginino)succinate => L-Arginine + Fumarate. N-(L-Arginino)succinate <=> Fumarate + L-Arginine (R01086, EC 4.3.2.1). Catalysed by argininosuccinate lyase: argH (RFB14_02380), argH (RFB14_05950), argH (RFB14_19185), RFB14_22365.

Reaction sequence 10
1) L-Serine => O-Acetyl-L-serine. L-Serine + Acetyl-CoA <=> O-Acetyl-L-serine + CoA (R00586, EC 2.3.1.30). Catalysed by serine O-acetyltransferase: cysE (RFB14_25525).
2) O-Acetyl-L-serine + Hydrogen sulfide => L-Cysteine. O-Acetyl-L-serine + Hydrogen sulfide <=> L-Cysteine + Acetate (R00897, EC 2.5.1.47). Catalysed by cysteine synthase: cysK (RFB14_18085), cysK (RFB14_25690).

Reaction sequence 11 (genes listed for only part of it)
1) L-Aspartate => 4-Phospho-L-aspartate. Reaction R00480.
2) 4-Phospho-L-aspartate => L-Aspartate 4-semialdehyde. Reaction R02291.
3) L-Aspartate 4-semialdehyde => (2S,4S)-4-Hydroxy-2,3,4,5-tetrahydrodipicolinate. Reaction R10147 (dapA), as in step 3 of reaction sequence 3.
4) (2S,4S)-4-Hydroxy-2,3,4,5-tetrahydrodipicolinate => 2,3,4,5-Tetrahydrodipicolinate. Reaction R04198 (dapB), as in step 4 of reaction sequence 3. Alternatively: Reaction R04199 (dapB), as in step 4 of reaction sequence 3.
5) 2,3,4,5-Tetrahydrodipicolinate => N-Succinyl-2-L-amino-6-oxoheptanedioate. Reaction R04365.
6) N-Succinyl-2-L-amino-6-oxoheptanedioate => N-Succinyl-LL-2,6-diaminoheptanedioate. N-Succinyl-LL-2,6-diaminoheptanedioate + 2-Oxoglutarate <=> N-Succinyl-2-L-amino-6-oxoheptanedioate + L-Glutamate (R04475, EC 2.6.1.17). Catalysed by acetylornithine/N-succinyldiaminopimelate aminotransferase: RFB14_09585.
7) N-Succinyl-LL-2,6-diaminoheptanedioate => LL-2,6-Diaminoheptanedioate. N-Succinyl-LL-2,6-diaminoheptanedioate + H2O <=> Succinate + LL-2,6-Diaminoheptanedioate (R02734, EC 3.5.1.18). Catalysed by succinyl-diaminopimelate desuccinylase: RFB14_03485, RFB14_05745.
8) LL-2,6-Diaminoheptanedioate => meso-2,6-Diaminoheptanedioate. Reaction R02735 (dapF), as in step 6 of reaction sequence 3.
9) meso-2,6-Diaminoheptanedioate => L-Lysine. Reaction R00451 (lysA), as in step 7 of reaction sequence 3.

Reaction sequence 12 (genes listed for only part of it)
1) L-Aspartate => 4-Phospho-L-aspartate. Reaction R00480.
2) 4-Phospho-L-aspartate => L-Aspartate 4-semialdehyde. Reaction R02291.
3) L-Aspartate 4-semialdehyde => L-Homoserine. L-Homoserine + NAD+ <=> L-Aspartate 4-semialdehyde + NADH + H+ (R01773, EC 1.1.1.3). Catalysed by homoserine dehydrogenase: RFB14_12725, RFB14_17565. Alternatively: L-Homoserine + NADP+ <=> L-Aspartate 4-semialdehyde + NADPH + H+ (R01775, EC 1.1.1.3). Catalysed by homoserine dehydrogenase: RFB14_12725, RFB14_17565.
4) L-Homoserine => O-Phospho-L-homoserine. ATP + L-Homoserine <=> ADP + O-Phospho-L-homoserine (R01771, EC 2.7.1.39). Catalysed by homoserine kinase: thrB (RFB14_17555).
5) O-Phospho-L-homoserine => L-Threonine. O-Phospho-L-homoserine + H2O <=> L-Threonine + Orthophosphate (R01466, EC 4.2.3.1). Catalysed by threonine synthase: thrC (RFB14_17560), thrC (RFB14_21945).

Reaction sequence 13
1) Chorismate <=> Prephenate (R01715, EC 5.4.99.5). Catalysed by chorismate mutase: aroH (RFB14_14590).
2) Prephenate => Phenylpyruvate. Prephenate <=> Phenylpyruvate + H2O + CO2 (R01373, EC 4.2.1.51). Catalysed by prephenate dehydratase: pheA (RFB14_17550).
3) Phenylpyruvate => L-Phenylalanine. L-Phenylalanine + 2-Oxoglutarate <=> Phenylpyruvate + L-Glutamate (R00694, EC 2.6.1.9). Catalysed by histidinol-phosphate aminotransferase: hisC.

Reaction sequence 14 (genes listed for only part of it)
1) Pyruvate => (R)-2-Methylmalate. Reaction R07399.
2) (R)-2-Methylmalate => 2-Methylmaleate. (R)-2-Methylmalate <=> 2-Methylmaleate + H2O (R03896, EC 4.2.1.35). Catalysed by 3-isopropylmalate/(R)-2-methylmalate dehydratase large subunit: leuC (RFB14_14290); 3-isopropylmalate/(R)-2-methylmalate dehydratase small subunit: leuD (RFB14_14295).
3) 2-Methylmaleate => D-erythro-3-Methylmalate. 2-Methylmaleate + H2O <=> D-erythro-3-Methylmalate (R03898, EC 4.2.1.35). Catalysed by 3-isopropylmalate/(R)-2-methylmalate dehydratase large subunit: leuC; 3-isopropylmalate/(R)-2-methylmalate dehydratase small subunit: leuD.
4) D-erythro-3-Methylmalate => 2-Oxobutanoate. 2-Oxobutanoate + CO2 + NADH + H+ <=> D-erythro-3-Methylmalate + NAD+ (R00994, EC 1.1.1.85). Catalysed by 3-isopropylmalate dehydrogenase: leuB (RFB14_18540).

Reaction sequence 15 (genes listed for only part of it)
1) L-Methionine => S-Adenosyl-L-methionine. Orthophosphate + Diphosphate + S-Adenosyl-L-methionine <=> ATP + L-Methionine + H2O (R00177, EC 2.5.1.6). Catalysed by S-adenosylmethionine synthetase: metK (RFB14_02115).
2) S-Adenosyl-L-methionine => S-Adenosyl-L-homocysteine. Reaction R10404.
3) S-Adenosyl-L-homocysteine => S-Ribosyl-L-homocysteine. S-Adenosyl-L-homocysteine + H2O <=> S-Ribosyl-L-homocysteine + Adenine (R00194, EC 3.2.2.9). Catalysed by adenosylhomocysteine nucleosidase: RFB14_07135.
4) S-Ribosyl-L-homocysteine => L-Homocysteine. Reaction R01291.
5) L-Homocysteine => L-Cystathionine. O-Acetyl-L-serine + L-Homocysteine <=> L-Cystathionine + Acetate (R10305, EC 2.5.1.134). Catalysed by cystathionine beta-synthase (O-acetyl-L-serine): cysK (RFB14_05020).
6) L-Cystathionine => L-Cysteine. Reaction R01001.

Reaction sequence 16 (genes listed for only part of it)
1) 3-Phospho-D-glycerate <=> 3-Phosphonooxypyruvate. 3-Phospho-D-glycerate + NAD+ <=> 3-Phosphonooxypyruvate + NADH + H+ (R01513, EC 1.1.1.95). Catalysed by D-3-phosphoglycerate dehydrogenase / 2-oxoglutarate reductase: serA (RFB14_14880).
2) 3-Phosphonooxypyruvate <=> O-Phospho-L-serine. Reaction R04173.
3) O-Phospho-L-serine => L-Serine. O-Phospho-L-serine + H2O <=> L-Serine + Orthophosphate (R00582, EC 3.1.3.3). Catalysed by phosphoserine phosphatase: RFB14_07180.

Reaction sequence 17 (genes listed for only part of it)
1) D-Ribulose 5-phosphate + Formaldehyde <=> D-arabino-Hex-3-ulose 6-phosphate. Reaction R05338.
2) D-arabino-Hex-3-ulose 6-phosphate <=> D-Fructose 6-phosphate. Reaction R05339.
3) D-Fructose 6-phosphate <=> D-Fructose 1,6-bisphosphate. ATP + D-Fructose 6-phosphate <=> ADP + D-Fructose 1,6-bisphosphate (R00756, EC 2.7.1.11). Catalysed by 6-phosphofructokinase 1: pfkA (RFB14_19365).
4) D-Fructose 1,6-bisphosphate <=> D-Glyceraldehyde 3-phosphate. D-Fructose 1,6-bisphosphate <=> Glycerone phosphate + D-Glyceraldehyde 3-phosphate (R01068, EC 4.1.2.13). Catalysed by fructose-bisphosphate aldolase, class II: fba (RFB14_01670).

Further reactions
  2,3,4,5-Tetrahydrodipicolinate => N-Acetyl-L-2-amino-6-oxopimelate. 2,3,4,5-Tetrahydrodipicolinate + Acetyl-CoA + H2O <=> N-Acetyl-L-2-amino-6-oxopimelate + CoA (R04364, EC 2.3.1.89). Catalysed by tetrahydrodipicolinate N-acetyltransferase: dapD (RFB14_09580).
  L-Homoserine => O-Succinyl-L-homoserine. Succinyl-CoA + L-Homoserine <=> CoA + O-Succinyl-L-homoserine (R01777, EC 2.3.1.46). Catalysed by homoserine O-succinyltransferase/O-acetyltransferase: metA (RFB14_21850).
  L-Homocysteine => L-Methionine. 5-Methyltetrahydrofolate + L-Homocysteine <=> Tetrahydrofolate + L-Methionine (R00946, EC 2.1.1.13). Catalysed by 5-methyltetrahydrofolate--homocysteine methyltransferase: metH (RFB14_15960).
  N-Acetyl-L-citrulline => L-Citrulline. N-Acetyl-L-citrulline + H2O <=> Acetate + L-Citrulline (R09107, EC 3.5.1.16). Catalysed by acetylornithine deacetylase: RFB14_16435.
  L-Threonine => 2-Oxobutanoate. L-Threonine <=> 2-Oxobutanoate + Ammonia (R00996, EC 4.3.1.19). Catalysed by threonine dehydratase: ilvA (RFB14_21140).
  Chorismate => Anthranilate. Chorismate + Ammonia <=> Anthranilate + Pyruvate + H2O (R00985, EC 4.1.3.27). Catalysed by anthranilate synthase component I: trpE (RFB14_14585).
  Chorismate => Anthranilate. Chorismate + L-Glutamine <=> Anthranilate + Pyruvate + L-Glutamate (R00986, EC 4.1.3.27). Catalysed by anthranilate synthase component I: trpE.
  Anthranilate => N-(5-Phospho-D-ribosyl)anthranilate. N-(5-Phospho-D-ribosyl)anthranilate + Diphosphate <=> Anthranilate + 5-Phospho-alpha-D-ribose 1-diphosphate (R01073, EC 2.4.2.18). Catalysed by anthranilate phosphoribosyltransferase: trpD (RFB14_14580).
  1-(2-Carboxyphenylamino)-1-deoxy-D-ribulose 5-phosphate => Indoleglycerol phosphate. 1-(2-Carboxyphenylamino)-1-deoxy-D-ribulose 5-phosphate <=> Indoleglycerol phosphate + CO2 + H2O (R03508, EC 4.1.1.48). Catalysed by indole-3-glycerol phosphate synthase: trpC (RFB14_14575).
  Indoleglycerol phosphate => L-Tryptophan. L-Serine + Indoleglycerol phosphate <=> L-Tryptophan + D-Glyceraldehyde 3-phosphate + H2O (R02722, EC 4.2.1.20). Catalysed by tryptophan synthase alpha chain: trpA (RFB14_14560); tryptophan synthase beta chain: trpB (RFB14_14565).
  L-Arginine => L-Ornithine + Urea. L-Arginine + H2O <=> L-Ornithine + Urea (R00551, EC 3.5.3.1). Catalysed by arginase: rocF (RFB14_25105).
  L-Glutamate => L-Glutamyl 5-phosphate. ATP + L-Glutamate <=> ADP + L-Glutamyl 5-phosphate (R00239, EC 2.7.2.11). Catalysed by glutamate 5-kinase: proB (RFB14_04405).
  3-(4-Hydroxyphenyl)pyruvate => L-Tyrosine. L-Tyrosine + 2-Oxoglutarate <=> 3-(4-Hydroxyphenyl)pyruvate + L-Glutamate (R00734, EC 2.6.1.9). Catalysed by histidinol-phosphate aminotransferase: hisC.
  L-Arogenate => L-Phenylalanine. L-Arogenate <=> L-Phenylalanine + H2O + CO2 (R00691, EC 4.2.1.51). Catalysed by prephenate dehydratase: pheA.
  Pyruvate => Oxaloacetate. ATP + Pyruvate + HCO3- <=> ADP + Orthophosphate + Oxaloacetate (R00344, EC 6.4.1.1). Catalysed by pyruvate carboxylase: pyc (RFB14_08000).
  alpha-Isopropylmalate => (2R,3S)-3-Isopropylmalate. (2R,3S)-3-Isopropylmalate <=> alpha-Isopropylmalate (R10170, EC 4.2.1.33). Catalysed by 3-isopropylmalate/(R)-2-methylmalate dehydratase large subunit: leuC; 3-isopropylmalate/(R)-2-methylmalate dehydratase small subunit: leuD.
  (2R,3S)-3-Isopropylmalate => 4-Methyl-2-oxopentanoate. (2R,3S)-3-Isopropylmalate + NAD+ <=> 4-Methyl-2-oxopentanoate + CO2 + NADH + H+ (R10052, EC 1.1.1.85). Catalysed by 3-isopropylmalate dehydrogenase: leuB.
  L-Aspartate => L-Asparagine. ATP + L-Aspartate + L-Glutamine + H2O <=> AMP + Diphosphate + L-Asparagine + L-Glutamate (R00578, EC 6.3.5.4). Catalysed by asparagine synthase (glutamine-hydrolysing): asnB (RFB14_02895), asnB (RFB14_05695), asnB (RFB14_16050), asnB (RFB14_16925).
  L-Glutamate => L-Glutamine. ATP + L-Glutamate + Ammonia <=> ADP + Orthophosphate + L-Glutamine (R00253, EC 6.3.1.2). Catalysed by glutamine synthetase: glnA (RFB14_04340), glnA (RFB14_11780).
  L-Glutamine => L-Glutamate. 2 L-Glutamate + NADP+ <=> L-Glutamine + 2-Oxoglutarate + NADPH + H+ (R00114, EC 1.4.1.13). Catalysed by glutamate synthase (NADPH) large chain: RFB14_20915.
  L-Threonine <=> Glycine. L-Threonine <=> Glycine + Acetaldehyde (R00751, EC 4.1.2.48). Catalysed by threonine aldolase: ltaE (RFB14_11830), ltaE (RFB14_22345).
  Glycine <=> L-Serine. 5,10-Methylenetetrahydrofolate + Glycine + H2O <=> Tetrahydrofolate + L-Serine (R00945, EC 2.1.2.1). Catalysed by glycine hydroxymethyltransferase: glyA (RFB14_07720).
  L-Serine => Pyruvate. L-Serine <=> Pyruvate + Ammonia (R00220, EC 4.3.1.17, 4.3.1.19). Catalysed by L-serine dehydratase: sdaAB (RFB14_10555), sdaAA (RFB14_10560); threonine dehydratase: ilvA.
  O-Phospho-L-serine => L-Cysteine. O-Phospho-L-serine + Hydrogen sulfide <=> L-Cysteine + Orthophosphate (R07274, EC 2.5.1.47). Catalysed by cysteine synthase: cysK.
  L-Histidinol => L-Histidine. L-Histidinol + 2 NAD+ + H2O <=> L-Histidine + 2 NADH + 2 H+ (R01158, EC 1.1.1.23). Catalysed by histidinol dehydrogenase: hisD.

Name of this pathway: Biosynthesis of amino acids - Brevibacillus borstelensis
KEGG pathway bbor01230
Class: Pathway map

This map presents a modular architecture of the biosynthesis pathways of twenty amino acids, which may be viewed as consisting of the core part and its extensions. The core part is the KEGG module for conversion of three-carbon compounds from glyceraldehyde-3P to pyruvate, together with the pathways around serine and glycine. This KEGG module is the most conserved one in the KEGG MODULE database and is found in almost all the completely sequenced genomes. The extensions are the pathways containing the reaction modules RM001, RM033, RM032, and RM002 for biosynthesis of branched-chain amino acids (left) and basic amino acids (bottom), and the pathways for biosynthesis of histidine and aromatic amino acids (top right). It is interesting to note that the so-called essential amino acids that cannot be synthesized in human and other organisms generally appear in these extensions. Furthermore, the bottom extension of basic amino acids appears to be most divergent containing multiple pathways for lysine biosynthesis and multiple gene sets for arginine biosynthesis.

Modules complete in this genome
  Lysine biosynthesis, DAP aminotransferase pathway, aspartate => lysine (M00527)
  Valine/isoleucine biosynthesis, pyruvate => valine / 2-oxobutanoate => isoleucine (M00019)
  Cysteine biosynthesis, serine => cysteine (M00021)
  Shikimate pathway, phosphoenolpyruvate + erythrose-4P => chorismate (M00022)
  Histidine biosynthesis, PRPP => histidine (M00026)
  Ornithine biosynthesis, glutamate => ornithine (M00028)
  Citrate cycle, first carbon oxidation, oxaloacetate => 2-oxoglutarate (M00010)
  Glycolysis, core module involving three-carbon compounds (M00002)
  Pentose phosphate pathway, non-oxidative phase, fructose-6P => ribose-5P (M00007)
  Proline biosynthesis, glutamate => proline (M00015)
  Isoleucine biosynthesis, threonine => 2-oxobutanoate => isoleucine (M00570)
  Leucine biosynthesis, 2-oxoisovalerate => 2-oxoisocaproate (M00432)
  Arginine biosynthesis, ornithine => arginine (M00844)
